A KEGG organism pathway
Organism: Klebsiella variicola DX120E (Prokaryotes > Bacteria > Enterobacteria > Klebsiella)
Genes are placed on KEGG's reference pathway by orthology. The organism may not use every step.

Genes
KR75_25445: cystine transporter subunit [K02424]
KR75_04915: RNA polymerase sigma factor RpoD [K03086]
KR75_05600: RNA polymerase factor sigma-54 [K03092]

Name of this pathway: Flagellar assembly - Klebsiella variicola DX120E
KEGG pathway kvd02040
Class: Cellular Processes > Cell motility
